Exchange and demand reactions in an organism or community that the file does not name
Subsystem of SRR9220598.asm1 (Gibbons-Lab/2021_microbiome_course_data), a genome-scale metabolic model of an organism or community that the file does not name. It holds 460 reactions.

Boundary reactions, cytosol, leaves the system: 2-Octaprenyl-6-hydroxyphenol; P-Cresol; S-Adenosyl-4-methylthio-2-oxobutanoate; Heme O C49H56FeN4O5; Lipoate (protein bound); Siroheme.

Boundary reactions, extracellular space, both ways: (R)-Propane-1,2-diol; (S)-Propane-1,2-diol; 1,4-alpha-D-glucan; 1,5-Diaminopentane; 2',3'-Cyclic AMP; 2',3'-Cyclic CMP; 2',3'-Cyclic GMP; 2',3'-Cyclic UMP; 2,3-diaminopropionate; 2,5-diketo-D-gluconate; Meso-2,6-Diaminoheptanedioate; 2-Aminoethylphosphonate; 2-Dehydro-3-deoxy-D-gluconate; 2 Hydroxymethyl phenol; N 2 methyl 3 5 dinitrophenyl 4 methyl 3 5 dinitroaniline; D-Glycerate 2-phosphate; 2-Phosphoglycolate; 3,4-Dihydroxyphenylacetaldehyde; N N bis 3 5 dinitrotolyl amine; 3 AMP; 3 CMP; Guanosine 3 phosphate; 3 Hydroxy 4 acetylthiobutanoic acid; 3-hydroxycinnamic acid; 3 Hydroxyphenylacetic acid C8H8O3; 3-(3-hydroxy-phenyl)propionate; 3-Methylbutanoic acid; 3-Phospho-D-glycerate; 3 UMP; 4-Aminobutanoate; 4-aminobenzoyl-glutamate; 4-Amino-5-hydroxymethyl-2-methylpyrimidine; 4-Hydroxy-benzyl alcohol; 4 Hydroxyphenylacetic acid C8H8O3; 4-Hydroxyphenylacetaldehyde; 4-Hydroxyphenylacetate; Trans 4 Hydroxy L proline; 4-Hydroxy-L-threonine; 4 Oxopentanoate; 5-Dehydro-D-gluconate; 5'-deoxyribose; 5-Methylthio-5-deoxy-D-ribulose 1-phosphate; 5-Methylthio-D-ribose; 6 Aminopenicillanic acid; 6 acetylthiohexanoic acid; L-alanine-D-glutamate-meso-2,6-diaminoheptanedioate-D-alanine; L-alanine-D-glutamate-meso-2,6-diaminoheptanedioate; L-alanine-D-glutamate; L-alanine-L-glutamate; L-Cysteate; Acetate; Acetoacetate; Acetaldehyde; N-Acetyl-D-galactosamine 1-phosphate; N-Acetyl-D-galactosamine; N-Acetyl-D-glucosamine 1-phosphate; N-Acetyl-D-glucosamine; N-Acetyl-D-mannosamine; N-Acetylmuramate; N-Acetylneuraminate; Cis-Aconitate; O-Acetyl-L-serine; R Acetoin; Acetamide; Adenine; Adenosine; Agmatine; Aminoimidazole-riboside; 2-Oxoglutarate; Beta-Alanine; Ala L asp L; Ala L glu L; Ala-L-Thr-L; D-Alanine; L-Alanine; Ala-Gln; Ala-His; Ala-Leu; D-Alanyl-D-alanine; L-alanylglycine; L alaninylhistidine; L alaninylleucine; L alaninylthreonine; L alaninyltryptophan; D-Allose; Allantoin; AMP; N-Acetyl-D-glucosamine(anhydrous)N-Acetylmuramic acid; D Arabinose; L-Arabinose; Arbutin; L-Arginine; L-Ascorbate; L-Asparagine; Arsenite; Arsenate; L-Aspartate; Biotin; Butyrate (n-C4:0); Butanesulfonate; Butanesulfonate; Benzoate; Benzyl alcohol; Calcium; L-Carnosine; Catechol; Cellobiose; Cys Gly; Choline; Choline sulfate; N,N'-diacetylchitobiose; Citrate; Chloride; Carboxymycobactin T (R=8 carbon, final carbon is carboxyl group); CMP; CO2; Co2+; Coprogen; Coprogen unloaded (no Fe(III)); Creatine cytosol; L-Carnitine; Cytosine; Crotonobetaine; Copper; Cu+; Hydrogen cyanide; Cyanate; D-Cysteine; L-Cysteine; Cytidine; Diacetylchitobiose; Deoxyadenosine; DAMP; Decanoate (n-C10:0); DCMP; Deoxycytidine; Dodecanoate (n-C12:0); DGMP; Deoxyguanosine; Dihydroxyacetone; DIMP C10H12N4O7P; Deoxyinosine; N,N-Dimethylglycine; Dimethyl sulfide; Dimethyl sulfoxide; Dopamine; Deoxyribose; DTMP; DUMP; Deoxyuridine.

Boundary reactions, extracellular space, both ways: 1-deoxy-D-xylulose; D-Xylonate; Enterochelin; Ethanolamine; Ethanesulfonate; Ethanesulfonate; Ethanol; D-Fructose 6-phosphate; Flavin adenine dinucleotide oxidized; Formaldehyde; Iron(III) chelated carboxymycobactin T (R=8 carbon, final carbon is carboxyl group); Fe2+; Iron (Fe3+); Fe(III)dicitrate; 2-3-dihydroxybenzoylserine trimer-Fe-III; Ferric 2,3-dihydroxybenzoylserine; Fe(III)hydroxamate; Fe(III)hydoxamate, unloaded; Ferrypyoverdine P putida KT2440 specific; Fe-enterobactin; Generic ferrioxamine-Fe-III; Ferroxamine minus Fe(3); FMN C17H19N4O9P; Folate; Formate; N-Formimidoyl-L-glutamate; Formamide; D-Fructose; Fructoselysine; D-Fructuronate; L-Fucose; Fumarate; D-Glucose 1-phosphate; Sn-Glycero-3-phosphocholine; Sn-Glycero-3-phosphoethanolamine; Glycerophosphoglycerol; Sn-Glycero-3-phospho-1-inositol; Glycerophosphoserine; D-Glucose 6-phosphate; Alpha-D-Galactose 1-phosphate; Beta D-Galactose; D-Galactose; D Galactosamine C6H13NO5; D-Galactarate; D-Galactonate; L-Galactonate; D Galactarate; Galactitol; D-Galacturonate; D-Glucosamine 6-phosphate; D-Glucosamine; GDP; D-Glucose; Alpha D-glucose; D-Gluconate; D-Glucarate; D-Glucuronate 1-phosphate; D-Glucuronate; L-Glutamine; L-Glutamate; Beta-1,3/1,4-glucan (Barley, n=4, Glc beta1->3,4 Glc); Beta-1,3/1,4-glucan (Barley, n=6, Glc beta1->3,4 Glc); Gly asn L; Gly asp L; Gly-Cys; Glycine; Gly-Gln; Gly glu L; Gly-Leu; Gly-Met; Gly-Phe; Gly pro L C7H12N2O3; Gly-Tyr; D-Glyceraldehyde; Glycine betaine; Glycerol 2-phosphate; Glycerol 3-phosphate; (R)-Glycerate; Glycerol; Glycolate; L glycinylglutamine; L glycinylglutamate; Glycylglycine; Glycine-glycine-glutamine tripeptide; L Glycinylmethionine; Glycylphenylalanine; L glycinylserine; GMP; Guanosine; Oxidized glutathione; Reduced glutathione; GTP; Guanine; Hydrogen; Hydrogen peroxide; H2O; Hydrogen sulfide; H+; Bicarbonate; Hexadecanoate (n-C16:0); Hexadecenoate (n-C16:1); Hexanesulfonate; L-Histidine; L histidinylglycine; L histidinylhistidine; L-Homoserine; Heptanoate; Hydroquinone; Hexanoate (n-C6:0); Hypoxanthine; Isobutanol; Isocitrate; L-Idonate; L-Isoleucine; IMP; Indole 3 acetate; Indole; Myo-Inositol; Inosine; Isethionic acid; Iron bound extracellular staphyloferrin A; Iron bound extracellular staphyloferrin B; Isethionate; Potassium; D-Lactate; L-Lactate; Lactose; L-Leucine; Leucylleucine; Lipoate; Laminaribiose; Linoleic acid (all cis C18:2) n-6; L-Lysine; Lysine-glutamine-glycine tripeptide; L-Lyxose; M-Xylene; Alpha Methyl D glucoside; D-Malate; L-Malate; Maltose; Maltoheptaose; Maltohexaose; Maltopentaose; Maltotriose; Maltotetraose; D-Mannose 6-phosphate; D-Mannose; 2(alpha-D-Mannosyl)-D-glycerate; Beta Methylglucoside; Melibiose.

Boundary reactions, extracellular space, both ways: Methanol; Met L ala L C8H16N2O3S; D-Methionine; L-Methionine; 1-O-methyl-Beta-D-glucuronate; L methionine R oxide; L Methionine S oxide; L-methionine-R-sulfoxide; L-Methionine Sulfoxide; Magnesium; Myo-Inositol hexakisphosphate; S-Methyl-L-methionine; Manganese; D-Mannitol; Molybdate; Methanesulfonate; (2R,4S)-2-methyl-2,3,3,4-tetrahydroxytetrahydrofuran; Nitrous oxide; Nicotinate; Ammonium; NMN; Nitrite; Nitrate; Nitric oxide; Nonanoate; O2; Superoxide anion; Oxaloacetate; Octadecanoate (n-C18:0); Octadecenoate (n-C18:1); Octanoate (n-C8:0); D-Ornithine; L Ornithine; Ornithine; Orotate; P-methyltoluene; Phenylacetic acid; Phenylacetaldehyde; Phenylethyl alcohol; Phenethylamine; Penicillin G C16H18N2O4S; Pentanesulfonate; Phosphoenolpyruvate; L-Phenylalanine; 10 Phenyldecanoic acid; 7 Phenylheptanoic acid; 6 Phenylhexanoic acid; Protoheme; 9 Phenylnonanoic acid; 8 Phenyloctanoic acid; 5 phenylvaleric acid; Phosphate; Pimelate; (R)-Pantothenate; Propionate (n-C3:0); Propanal; Phosphonate; Diphosphate; Phenylpropanoate; Phosphonate; L-Proline; L-Prolinylglycine; Proline-histidine-glutamine tripeptide; Psicoselysine; O-Phospho-L-serine; Pseudouridine; Pentanoate; Putrescine; Petroselaidic acid; Pyridoxamine; Pyridoxal; Pyridoxine; Pyoverdine P putida specific; Pyruvate; Quinate; Alpha-D-Ribose 5-phosphate; Raffinose; D-Ribose; Riboflavin C17H20N4O6; L-Rhamnose; N Ribosylnicotinamide; Sulfur; Salicylate; Salmochelin-S2-Fe-III; Salmochelin-S4; Salmochelin-S4-Fe-III; Salmochelin-SX; Salicin; D-Sorbitol; Selenate; D-Serine; L-Serine; Serine-glutamine-glycine tripeptide; Siroheme; Shikimate; Selenite; Sulfite; Sulfate; Spermidine; Staphyloferrin A; Staphyloferrin B; Succinate; Sucrose; Sulfoacetate; Sulfoacetate; D-Tagatose; D-tartrate; L-tartrate; Taurine; Thiocyanate; Tetrathionate; Tagatose; Thiamin; L-Threonine; L-Threonine O-3-phosphate; Thymine; Thymidine; Trimethylamine; Trimethylamine N-oxide; 2 4 6 Trinitrotoluene; Toluene; Trehalose; L-Tryptophan; Thiosulfate; Tetradecanoate (n-C14:0); Tetradecenoate (n-C14:1); Trithionate; Tyramine; L-Tyrosine; Phosphotyrosine; UDP-N-acetyl-D-glucosamine; Undecaprenyl diphosphate; Undecaprenyl phosphate; UDP-N-acetyl-D-galactosamine; UDPglucose; UDPgalactose; UDP-D-glucuronate; UMP; Uracil; Urate; Urea; Uridine; Vaccenic acid; D Valine; L-Valine; Xanthine; Xanthosine 5'-phosphate; Xanthosine; Xylotriose; D-Xylose.

Boundary reactions, extracellular space, both ways: Xylan (4 backbone units, 1 glcur side chain); Xylobiose; L-Xylulose; Zinc.